Porphyrin metabolism - Corynebacterium pseudotuberculosis FRC41
KEGG pathway cpu00860
Organism: Corynebacterium pseudotuberculosis FRC41 (Prokaryotes > Bacteria > Actinomycetota > Corynebacterium)
Genes are placed on KEGG's reference pathway by orthology. The organism may not use every step.
Class: Metabolism > Metabolism of cofactors and vitamins

Cobalamin biosynthesis, cobyrinate a,c-diamide => cobalamin (module M00122, complete in this genome):
Step 1: Cob(II)yrinate a,c diamide => Adenosyl cobyrinate a,c diamide. 2 ATP + 2 Cob(II)yrinate a,c diamide + [Reduced NADPH---hemoprotein reductase] <=> 2 Triphosphate + 2 Adenosyl cobyrinate a,c diamide + [Oxidized NADPH---hemoprotein reductase] (R12184, EC 2.5.1.17). Catalysed by cob(I)alamin adenosyltransferase: CPFRC_08565; cob(I)alamin adenosyltransferase: cobO (CPFRC_06515).
Step 2: Adenosyl cobyrinate a,c diamide => Adenosyl cobyrinate hexaamide. Adenosyl cobyrinate a,c diamide + 4 L-Glutamine + 4 ATP + 4 H2O <=> Adenosyl cobyrinate hexaamide + 4 L-Glutamate + 4 Orthophosphate + 4 ADP (R05225, EC 6.3.5.10). Catalysed by adenosylcobyric acid synthase: CPFRC_06550.
Step 3: Adenosyl cobyrinate hexaamide => Adenosyl cobinamide. ATP + Adenosyl cobyrinate hexaamide + (R)-1-Aminopropan-2-ol <=> ADP + Orthophosphate + Adenosyl cobinamide (R07302, EC 6.3.1.10). Catalysed by adenosylcobinamide-phosphate synthase: cobD (CPFRC_07535).
Step 4: Adenosyl cobinamide => Adenosyl cobinamide phosphate. Adenosyl cobinamide + ATP <=> Adenosyl cobinamide phosphate + ADP (R05221, EC 2.7.1.156). Catalysed by adenosylcobinamide kinase / adenosylcobinamide-phosphate guanylyltransferase: CPFRC_07205. Alternatively: Adenosyl cobinamide + GTP <=> Adenosyl cobinamide phosphate + GDP (R06558, EC 2.7.1.156). Catalysed by adenosylcobinamide kinase / adenosylcobinamide-phosphate guanylyltransferase: CPFRC_07205.
  Alternative to steps 3-4: Adenosyl cobyrinate hexaamide => Adenosyl cobinamide phosphate. Adenosyl cobyrinate hexaamide + D-1-Aminopropan-2-ol O-phosphate + ATP <=> Adenosyl cobinamide phosphate + ADP + Orthophosphate (R06529, EC 6.3.1.10). Catalysed by adenosylcobinamide-phosphate synthase: cobD.
Step 5: Adenosyl cobinamide phosphate => Adenosine-GDP-cobinamide. Adenosyl cobinamide phosphate + GTP <=> Adenosine-GDP-cobinamide + Diphosphate (R05222, EC 2.7.7.62). Catalysed by adenosylcobinamide kinase / adenosylcobinamide-phosphate guanylyltransferase: CPFRC_07205.
Step 6: New starting compound: Dimethylbenzimidazole => N1-(5-Phospho-alpha-D-ribosyl)-5,6-dimethylbenzimidazole. Nicotinate D-ribonucleotide + Dimethylbenzimidazole <=> Nicotinate + N1-(5-Phospho-alpha-D-ribosyl)-5,6-dimethylbenzimidazole + H+ (R04148, EC 2.4.2.21). Catalysed by nicotinate-nucleotide--dimethylbenzimidazole phosphoribosyltransferase: cobT (CPFRC_07210).
Step 7: N1-(5-Phospho-alpha-D-ribosyl)-5,6-dimethylbenzimidazole => alpha-Ribazole. N1-(5-Phospho-alpha-D-ribosyl)-5,6-dimethylbenzimidazole + H2O <=> alpha-Ribazole + Orthophosphate (R04594, EC 3.1.3.73). Catalysed by ribonuclease H / adenosylcobalamin/alpha-ribazole phosphatase: CPFRC_07500.
Step 8: Adenosine-GDP-cobinamide + alpha-Ribazole => Cobamide coenzyme. Cobamide coenzyme + GMP <=> Adenosine-GDP-cobinamide + alpha-Ribazole (R05223, EC 2.7.8.26). Catalysed by adenosylcobinamide-GDP ribazoletransferase: CPFRC_07215.

Heme biosynthesis, bacteria, glutamyl-tRNA => coproporphyrin III => heme (module M00926, complete in this genome):
Step 1: L-Glutamyl-tRNA(Glu) => (S)-4-Amino-5-oxopentanoate. L-Glutamyl-tRNA(Glu) + NADPH + H+ <=> (S)-4-Amino-5-oxopentanoate + tRNA(Glu) + NADP+ (R04109, EC 1.2.1.70). Catalysed by glutamyl-tRNA reductase: CPFRC_01395.
Step 2: (S)-4-Amino-5-oxopentanoate => 5-Aminolevulinate. 5-Aminolevulinate <=> (S)-4-Amino-5-oxopentanoate (R02272, EC 5.4.3.8). Catalysed by glutamate-1-semialdehyde 2,1-aminomutase: hemL (CPFRC_01440).
Step 3: 5-Aminolevulinate => Porphobilinogen. 2 5-Aminolevulinate <=> Porphobilinogen + 2 H2O (R00036, EC 4.2.1.24). Catalysed by porphobilinogen synthase: hemB (CPFRC_01410).
Step 4: Porphobilinogen => Hydroxymethylbilane. 4 Porphobilinogen + H2O <=> Hydroxymethylbilane + 4 Ammonia (R00084, EC 2.5.1.61). Catalysed by hydroxymethylbilane synthase: hemC (CPFRC_01400).
Step 5: Hydroxymethylbilane => Uroporphyrinogen III. Hydroxymethylbilane <=> Uroporphyrinogen III + H2O (R03165, EC 4.2.1.75). Catalysed by uroporphyrinogen III methyltransferase / synthase: CPFRC_01405.
Step 6: Uroporphyrinogen III => Coproporphyrinogen III. Uroporphyrinogen III <=> Coproporphyrinogen III + 4 CO2 (R03197, EC 4.1.1.37). Catalysed by uroporphyrinogen decarboxylase: hemE (CPFRC_01425).
Step 7: Coproporphyrinogen III => Coproporphyrin III. Coproporphyrinogen III + 3 Oxygen <=> Coproporphyrin III + 3 Hydrogen peroxide (R04178, EC 1.3.3.15). Catalysed by protoporphyrinogen/coproporphyrinogen III oxidase: CPFRC_01430.
Step 8: Coproporphyrin III => Fe-coproporphyrin III. Fe-coproporphyrin III + 2 H+ <=> Coproporphyrin III + Fe2+ (R11329, EC 4.99.1.9). Catalysed by protoporphyrin/coproporphyrin ferrochelatase: CPFRC_05420.
Step 9: Fe-coproporphyrin III => Heme. Fe-coproporphyrin III + 2 Hydrogen peroxide <=> Heme + 2 CO2 + 4 H2O (R11522, EC 1.3.98.5). Catalysed by hydrogen peroxide-dependent heme synthase: CPFRC_06045.

Cobalamin biosynthesis, aerobic, uroporphyrinogen III => precorrin 2 => cobyrinate a,c-diamide (module M00925, partly present):
Step 1: Uroporphyrinogen III => Precorrin 2. 2 S-Adenosyl-L-methionine + Uroporphyrinogen III <=> 2 S-Adenosyl-L-homocysteine + Precorrin 2 (R03194, EC 2.1.1.107). Catalysed by uroporphyrin-III C-methyltransferase: cobA (CPFRC_06490); uroporphyrinogen III methyltransferase / synthase: CPFRC_01405.
Step 2: Precorrin 2 => Precorrin 3A. S-Adenosyl-L-methionine + Precorrin 2 <=> S-Adenosyl-L-homocysteine + Precorrin 3A + H+ (R03948, EC 2.1.1.130). Catalysed by precorrin-2 C20-methyltransferase / precorrin-3B C17-methyltransferase: cobJ (CPFRC_05160).
Step 3: Precorrin 3A => Precorrin 3B. Precorrin 3A + Oxygen + NADH + H+ <=> Precorrin 3B + NAD+ + H2O (R05217, EC 1.14.13.83). Catalysed by precorrin-3B synthase: CPFRC_05150.
Step 4: Precorrin 3B => Precorrin 4. S-Adenosyl-L-methionine + Precorrin 3B <=> S-Adenosyl-L-homocysteine + Precorrin 4 (R05180, EC 2.1.1.131). Catalysed by precorrin-2 C20-methyltransferase / precorrin-3B C17-methyltransferase: cobJ.
Step 5: Precorrin 4 => Precorrin 5. S-Adenosyl-L-methionine + Precorrin 4 <=> S-Adenosyl-L-homocysteine + Precorrin 5 (R05181, EC 2.1.1.133). Catalysed by precorrin-4/cobalt-precorrin-4 C11-methyltransferase: cobM (CPFRC_05170).
Step 6: Precorrin 5 => Precorrin 6X. Precorrin 6X + Acetate + S-Adenosyl-L-homocysteine <=> Precorrin 5 + S-Adenosyl-L-methionine + H2O (R05219, EC 2.1.1.152). Catalysed by precorrin-6A synthase: cobF (CPFRC_03170).
Step 7: Precorrin 6X => Precorrin 6Y. Precorrin 6Y + NADP+ <=> Precorrin 6X + NADPH + H+ (R05150, EC 1.3.1.54). Catalysed by precorrin-6A/cobalt-precorrin-6A reductase: CPFRC_05165.
Step 8: Precorrin 6Y => Precorrin 8X. 2 S-Adenosyl-L-methionine + Precorrin 6Y <=> 2 S-Adenosyl-L-homocysteine + Precorrin 8X + CO2 (R05149, EC 2.1.1.132). Catalysed by precorrin-6B C5,15-methyltransferase / cobalt-precorrin-6B C5,C15-methyltransferase: CPFRC_05175.
Step 9: Precorrin 8X <=> Hydrogenobyrinate (R05177, EC 5.4.99.61). Catalysed by precorrin-8X/cobalt-precorrin-8 methylmutase: CPFRC_05155.
Step 10: Hydrogenobyrinate => Hydrogenobyrinate a,c diamide. Hydrogenobyrinate + 2 L-Glutamine + 2 ATP + 2 H2O <=> Hydrogenobyrinate a,c diamide + 2 Orthophosphate + 2 L-Glutamate + 2 ADP (R05224, EC 6.3.5.9). Catalysed by cobyrinic acid a,c-diamide synthase: CPFRC_06510.
Step 11: Hydrogenobyrinate a,c diamide => Cob(II)yrinate a,c diamide. Hydrogenobyrinate a,c diamide + Cobalt ion + ATP + H2O <=> Cob(II)yrinate a,c diamide + Orthophosphate + ADP + H+ (R05227, EC 6.6.1.2). Catalysed by cobaltochelatase CobN: cobN (CPFRC_05145).

Heme biosynthesis, plants and bacteria, glutamate => heme (module M00121, partly present):
Step 1: L-Glutamate => L-Glutamyl-tRNA(Glu). tRNA(Glu) + L-Glutamate + ATP <=> L-Glutamyl-tRNA(Glu) + Diphosphate + AMP (R05578, EC 6.1.1.17). Catalysed by glutamyl-tRNA synthetase: CPFRC_00715, CPFRC_04535.
Step 2: L-Glutamyl-tRNA(Glu) => (S)-4-Amino-5-oxopentanoate. Reaction R04109 (CPFRC_01395), as in step 1 of module M00926.
Step 3: (S)-4-Amino-5-oxopentanoate => 5-Aminolevulinate. Reaction R02272 (hemL), as in step 2 of module M00926.
Step 4: 5-Aminolevulinate => Porphobilinogen. Reaction R00036 (hemB), as in step 3 of module M00926.
Step 5: Porphobilinogen => Hydroxymethylbilane. Reaction R00084 (hemC), as in step 4 of module M00926.
Step 6: Hydroxymethylbilane => Uroporphyrinogen III. Reaction R03165 (CPFRC_01405), as in step 5 of module M00926.
Step 7: Uroporphyrinogen III => Coproporphyrinogen III. Reaction R03197 (hemE), as in step 6 of module M00926.
Step 8: Coproporphyrinogen III => Protoporphyrinogen IX. Reaction R03220 or R06895. No gene is listed for this step.
Step 9: Protoporphyrinogen IX => Protoporphyrin. Protoporphyrinogen IX + 3 Oxygen <=> Protoporphyrin + 3 Hydrogen peroxide (R03222, EC 1.3.3.4). Catalysed by protoporphyrinogen/coproporphyrinogen III oxidase: CPFRC_01430.
Step 10: Protoporphyrin => Heme. Protoporphyrin + Fe2+ <=> Heme + 2 H+ (R00310, EC 4.98.1.1). Catalysed by protoporphyrin/coproporphyrin ferrochelatase: CPFRC_05420.

Further reactions:
  Cobalt-sirohydrochlorin => Cobalt-factor III. Cobalt-sirohydrochlorin + S-Adenosyl-L-methionine <=> Cobalt-factor III + S-Adenosyl-L-homocysteine (R05808, EC 2.1.1.151). Catalysed by precorrin-2 C20-methyltransferase / precorrin-3B C17-methyltransferase: cobJ.
  Cobalt-precorrin 4 => Cobalt-precorrin 5A. Cobalt-precorrin 4 + S-Adenosyl-L-methionine <=> Cobalt-precorrin 5A + S-Adenosyl-L-homocysteine (R05810, EC 2.1.1.271). Catalysed by precorrin-4/cobalt-precorrin-4 C11-methyltransferase: cobM.
  Cobalt-precorrin 6 => Cobalt-dihydro-precorrin 6. Cobalt-precorrin 6 + NADH + H+ <=> Cobalt-dihydro-precorrin 6 + NAD+ (R05812, EC 1.3.1.106). Catalysed by precorrin-6A/cobalt-precorrin-6A reductase: CPFRC_05165.
  Cobalt-dihydro-precorrin 6 => Cobalt-precorrin 7. Cobalt-dihydro-precorrin 6 + S-Adenosyl-L-methionine <=> Cobalt-precorrin 7 + S-Adenosyl-L-homocysteine + CO2 (R07774, EC 2.1.1.196). Catalysed by precorrin-6B C5,15-methyltransferase / cobalt-precorrin-6B C5,C15-methyltransferase: CPFRC_05175.
  Cobalt-precorrin 7 => Cobalt-precorrin 8. Cobalt-precorrin 7 + S-Adenosyl-L-methionine <=> Cobalt-precorrin 8 + S-Adenosyl-L-homocysteine (R07775, EC 2.1.1.289). Catalysed by precorrin-6B C5,15-methyltransferase / cobalt-precorrin-6B C5,C15-methyltransferase: CPFRC_05175.
  Cobalt-precorrin 8 <=> Cobyrinate (R05814, EC 5.4.99.60). Catalysed by precorrin-8X/cobalt-precorrin-8 methylmutase: CPFRC_05155.
  Cobyrinate => Cob(II)yrinate a,c diamide. Cobyrinate + 2 L-Glutamine + 2 ATP + 2 H2O <=> Cob(II)yrinate a,c diamide + 2 L-Glutamate + 2 ADP + 2 Orthophosphate (R05815, EC 6.3.5.11). Catalysed by cobyrinic acid a,c-diamide synthase: CPFRC_06510.
  Fe-coproporphyrin III => Heme. Fe-coproporphyrin III + 2 S-Adenosyl-L-methionine <=> Heme + 2 CO2 + 2 5'-Deoxyadenosine + 2 L-Methionine (R12002, EC 1.3.98.6). Catalysed by AdoMet-dependent heme synthase: CPFRC_04705.
  Cob(I)yrinate a,c diamide => Adenosyl cobyrinate a,c diamide. Cob(I)yrinate a,c diamide + ATP <=> Adenosyl cobyrinate a,c diamide + Triphosphate (R05220, EC 2.5.1.17). Catalysed by cob(I)alamin adenosyltransferase: CPFRC_08565; cob(I)alamin adenosyltransferase: cobO.
  Uroporphyrinogen I => Coproporphyrinogen I. Uroporphyrinogen I <=> Coproporphyrinogen I + 4 CO2 (R04972, EC 4.1.1.37). Catalysed by uroporphyrinogen decarboxylase: hemE.
  Protoporphyrin => Magnesium protoporphyrin. ATP + Protoporphyrin + Magnesium cation + H2O <=> ADP + Orthophosphate + Magnesium protoporphyrin + 2 H+ (R03877, EC 6.6.1.1). Catalysed by magnesium chelatase subunit I: CPFRC_06525.
  Heme => Heme O. Heme + H2O + trans,trans-Farnesyl diphosphate <=> Heme O + Diphosphate (R07411, EC 2.5.1.141). Catalysed by heme o synthase: CPFRC_05535.
  Heme O => Heme A. Heme O + H2O + 2 Acceptor <=> Heme A + 2 Reduced acceptor (R07412, EC 1.17.99.9). Catalysed by heme a synthase: CPFRC_05530.
  Heme => Biliverdin + Fe2+. Heme + 6 Reduced ferredoxin + 3 Oxygen + 6 H+ <=> Biliverdin + Fe2+ + CO + 6 Oxidized ferredoxin + 3 H2O (R11579, EC 1.14.15.20). Catalysed by heme oxygenase (biliverdin-producing, ferredoxin): CPFRC_07455.
  Cob(I)alamin => Cobamide coenzyme. ATP + Cob(I)alamin <=> Triphosphate + Cobamide coenzyme (R01492, EC 2.5.1.17). Catalysed by cob(I)alamin adenosyltransferase: CPFRC_08565; cob(I)alamin adenosyltransferase: cobO.
  Cobinamide => Adenosyl cobinamide. ATP + Cobinamide <=> Triphosphate + Adenosyl cobinamide (R07268, EC 2.5.1.17). Catalysed by cob(I)alamin adenosyltransferase: CPFRC_08565; cob(I)alamin adenosyltransferase: cobO.

Modules complete in this genome:
  Cobalamin biosynthesis, cobyrinate a,c-diamide => cobalamin (M00122)
  Heme biosynthesis, bacteria, glutamyl-tRNA => coproporphyrin III => heme (M00926)
